Nicotinate and nicotinamide metabolism in Lactiplantibacillus plantarum
Subsystem of Lactobacillus plantarum strain FlyG11.1.6 (Tjmoutinho/Lactobacillus), a genome-scale metabolic model of Lactiplantibacillus plantarum. It holds 8 reactions and 11 genes.
The model file names no subsystems; reactions are grouped by the subsystem or pathway that their identifiers have in BiGG, VMH, KEGG or MetaCyc, so a group may be only a fragment of its pathway.

1. Nicotinamide amidohydrolase (rxn00938_c), EC 3.5.1.19, 3.5.1.4
   H2O + Nicotinamide => NH3 + Niacin  (cytosol)
   Genes: 1590_._613_._peg_._2202

2. Nicotinate D-ribonucleotide:diphosphate phosphoribosyltransferase (rxn01265_c), EC 2.4.2.11
   PPi + Nicotinate ribonucleotide <=> PRPP + Niacin  (cytosol)
   Genes: 1590_._613_._peg_._1152 or 1590_._613_._peg_._3082 or 1590_._613_._peg_._3083

3. Nicotinate-nucleotide:pyrophosphate phosphoribosyltransferase (carboxylating) (rxn02402_c), EC 2.4.2.19
   H+ + PRPP + Quinolinate => CO2 + PPi + Nicotinate ribonucleotide  (cytosol)
   Genes: 1590_._613_._peg_._2400

4. ATP:nicotinamide-nucleotide adenylyltransferase (rxn02155_c), EC 2.7.7.1, 2.7.7.18
   ATP + Nicotinate ribonucleotide <=> PPi + Deamido-NAD  (cytosol)
   Genes: (1590_._613_._peg_._501 or 1590_._613_._peg_._502) or (1590_._613_._peg_._501 or 1590_._613_._peg_._502)

5. deamido-NAD+:ammonia ligase (AMP-forming) (rxn00138_c), EC 6.3.1.5, 6.3.5.1
   ATP + NH3 + Deamido-NAD => NAD + PPi + AMP + 2 H+  (cytosol)
   Genes: 1590_._613_._peg_._1151

6. ATP:N-ribosylnicotinamide 5'-phosphotransferase (rxn01671_c), EC 2.7.1.22
   ATP + N-Ribosylnicotinamide <=> ADP + H+ + Nicotinamide ribonucleotide  (cytosol)
   Genes: 1590_._613_._peg_._2652 or 1590_._613_._peg_._2736

7. ATP:nicotinamide-nucleotide adenylyltransferase (rxn00105_c), EC 2.7.7.1, 2.7.7.18
   ATP + Nicotinamide ribonucleotide <=> NAD + PPi  (cytosol)
   Genes: 1590_._613_._peg_._501 or 1590_._613_._peg_._502

8. ATP:NAD+ 2'-phosphotransferase (rxn00077_c), EC 2.7.1.23
   ATP + NAD <=> NADP + ADP + H+  (cytosol)
   Genes: 1590_._613_._peg_._1535

Genes: 1590_._613_._peg_._2400, 1590_._613_._peg_._2202, 1590_._613_._peg_._501, 1590_._613_._peg_._502, 1590_._613_._peg_._1152, 1590_._613_._peg_._3082, 1590_._613_._peg_._3083, 1590_._613_._peg_._2652, 1590_._613_._peg_._2736, 1590_._613_._peg_._1535, 1590_._613_._peg_._1151